EMBL GEMs Delftia acidovorans SPH 1: Transport, Outer Membrane
Organism: Delftia acidovorans SPH 1
26 reactions and 7 genes.
The model file names no subsystems; reactions are grouped by the subsystem or pathway that their identifiers have in BiGG, VMH, KEGG or MetaCyc, so a group may be only a fragment of its pathway.

1. 3,4DHBZt2
   3,4-Dihydroxybenzoate [extracellular space] ⇌ 3,4-Dihydroxybenzoate [periplasm]
   Genes: WP_012206679.1

2. DHCINM transport via diffusion  extracellular to periplasm
   3,4-Dihydroxy-trans-cinnamate [extracellular space] ⇌ 3,4-Dihydroxy-trans-cinnamate [periplasm]

3. 3-methylbutanoic acid transport via diffusion (extracellular to periplasm)
   3-Methylbutanoic acid [extracellular space] ⇌ 3-Methylbutanoic acid [periplasm]
   Genes: WP_012202776.1 or WP_012204004.1

4. 4-hydroxybenzaldehyde transport via diffusion (extracellular to periplasm)
   4-Hydroxybenzaldehyde [extracellular space] ⇌ 4-Hydroxybenzaldehyde [periplasm]
   Genes: WP_012202776.1 or WP_012204004.1

5. 4-Hydroxybenzoate transport (extracellular)
   4-Hydroxybenzoate [extracellular space] ⇌ 4-Hydroxybenzoate [periplasm]
   Genes: WP_012202776.1 or WP_012204004.1

6. Adenosine transport via diffusion (extracellular to periplasm)
   Adenosine [extracellular space] ⇌ Adenosine [periplasm]

7. Arsenate transporter (extracellular to periplasm)
   Arsenate [extracellular space] ⇌ Arsenate [periplasm]
   Genes: WP_012202776.1 or WP_012204004.1

8. Benzoate transport via diffusion (extracellular to periplasm)
   Benzoate [extracellular space] ⇌ Benzoate [periplasm]
   Genes: WP_012202776.1 or WP_012204004.1

9. Catechol transport via diffusion  extracellular to periplasm
   Catechol [extracellular space] ⇌ Catechol [periplasm]

10. Conyferyl alcohol transport via diffusion  extracellular to periplasm
   Coniferol [extracellular space] ⇌ Coniferol [periplasm]

11. Cromate transport via diffusion (extracellular to periplasm)
   Chromate [extracellular space] ⇌ Chromate [periplasm]
   Genes: WP_012202776.1 or WP_012204004.1

12. Fe-enterobactin transport via ton system (extracellular)
   Fe-enterobactin [extracellular space] + H+ [periplasm] → H+ [cytosol] + Fe-enterobactin [periplasm]

13. Guanine transport via diffusion (extracellular to periplasm)
   Guanine [extracellular space] ⇌ Guanine [periplasm]
   Genes: WP_012202776.1 or WP_012204004.1

14. 4-hydroxyphenylacetate transport via diffusion (extracellular to periplasm)
   4-Hydroxyphenylacetate [extracellular space] ⇌ 4-Hydroxyphenylacetate [periplasm]

15. Isobutyrate transport via diffusion (extracellular to periplasm)
   Isobutyrate [extracellular space] ⇌ Isobutyrate [periplasm]
   Genes: WP_012202776.1 or WP_012204004.1

16. KDO(2)-lipid IV A transport via vector (periplasm to extracellular)
   KDO(2)-lipid IV(A) [periplasm] → KDO(2)-lipid IV(A) [extracellular space]

17. Oxalate:Formate antiporter (extracellular to periplasm)
   Oxalate [extracellular space] ⇌ Oxalate [periplasm]
   Genes: WP_012202776.1 or WP_012204004.1

18. Salmochelin S4 Fe III transport via ton system extracellular
   H+ [periplasm] + Salmochelin-S4-Fe-III [extracellular space] → H+ [cytosol] + Salmochelin-S4-Fe-III [periplasm]

19. Toluene  outer membrane porin transport
   Toluene [extracellular space] ⇌ Toluene [periplasm]
   Genes: WP_012202776.1 or WP_012204004.1

20. Uridine transport via diffusion (extracellular to periplasm)
   Uridine [extracellular space] ⇌ Uridine [periplasm]

21. Vanillin transport via diffusion  extracellular to periplasm
   Vanillin [extracellular space] ⇌ Vanillin [periplasm]

22. Vanillate transport via diffusion  extracellular to periplasm
   Vanillate [extracellular space] ⇌ Vanillate [periplasm]

23. Novobiocin transport via diffusion (extracellular to periplasm)
   Novobiocin [extracellular space] ⇌ Novobiocin [periplasm]
   Genes: none (spontaneous)

24. Novobiocin transport via TolC system
   H+ [periplasm] + Novobiocin [periplasm] → H+ [cytosol] + Novobiocin [extracellular space]
   Genes: (WP_012202433.1 and WP_012205206.1 and WP_012205783.1) or (WP_012205206.1 and WP_012205783.1 and WP_043783478.1)

25. Rifampin transport via diffusion (extracellular to periplasm)
   Rifampin [extracellular space] ⇌ Rifampin [periplasm]
   Genes: none (spontaneous)

26. Rifampin transport via TolC system
   H+ [periplasm] + Rifampin [periplasm] → H+ [cytosol] + Rifampin [extracellular space]
   Genes: (WP_012202433.1 and WP_012205206.1 and WP_012205783.1) or (WP_012205206.1 and WP_012205783.1 and WP_043783478.1)

Genes: WP_012206679.1, WP_012202776.1, WP_012204004.1, WP_012202433.1, WP_012205206.1, WP_012205783.1, WP_043783478.1